Microbial metabolism in diverse environments - Blautia liquoris
KEGG pathway bliq01120
Organism: Blautia liquoris (Prokaryotes > Bacteria > Clostridia > Blautia)
Derived from the reference map by orthology, which does not show that the pathway is active here.
Only part of this genome's gene assignments is listed here.
Class: Pathway map

[Pentose phosphate pathway, non-oxidative phase, fructose-6P => ribose-5P (module M00007, complete in this genome)]
(1) D-Fructose 6-phosphate + D-Glyceraldehyde 3-phosphate <=> D-Erythrose 4-phosphate + D-Xylulose 5-phosphate (R01067, EC 2.2.1.1). Catalysed by transketolase: INP51_04770.
(2) D-Erythrose 4-phosphate + D-Fructose 6-phosphate <=> Sedoheptulose 7-phosphate + D-Glyceraldehyde 3-phosphate. Sedoheptulose 7-phosphate + D-Glyceraldehyde 3-phosphate <=> D-Erythrose 4-phosphate + D-Fructose 6-phosphate (R08575, EC 2.2.1.2). Catalysed by transaldolase: fsa (INP51_10860), fsa (INP51_13430).
(3) Sedoheptulose 7-phosphate + D-Glyceraldehyde 3-phosphate <=> D-Ribose 5-phosphate + D-Xylulose 5-phosphate (R01641, EC 2.2.1.1). Catalysed by transketolase: INP51_04770.
(4) D-Xylulose 5-phosphate <=> D-Ribulose 5-phosphate. Reaction R01529.
(5) D-Ribulose 5-phosphate <=> D-Ribose 5-phosphate. D-Ribose 5-phosphate <=> D-Ribulose 5-phosphate (R01056, EC 5.3.1.6). Catalysed by ribose 5-phosphate isomerase B: INP51_02525.

[Pentose phosphate pathway (Pentose phosphate cycle) (module M00004, partly present)]
(1) beta-D-Glucose 6-phosphate <=> D-Glucono-1,5-lactone 6-phosphate. Reaction R02736 or R10907.
(2) D-Glucono-1,5-lactone 6-phosphate <=> 6-Phospho-D-gluconate. D-Glucono-1,5-lactone 6-phosphate + H2O <=> 6-Phospho-D-gluconate (R02035, EC 3.1.1.31). Catalysed by 6-phosphogluconolactonase: INP51_03455.
(3) 6-Phospho-D-gluconate <=> D-Ribulose 5-phosphate. Reaction R01528 or R10221.
(4) D-Ribulose 5-phosphate <=> D-Xylulose 5-phosphate. Reaction R01529.
(5) From the product of step 3: D-Ribulose 5-phosphate <=> D-Ribose 5-phosphate. Reaction R01056 (INP51_02525), as in step 5 of module M00007.
(6) D-Ribose 5-phosphate + D-Xylulose 5-phosphate <=> Sedoheptulose 7-phosphate + D-Glyceraldehyde 3-phosphate. Reaction R01641 (INP51_04770), as in step 3 of module M00007.
(7) Sedoheptulose 7-phosphate + D-Glyceraldehyde 3-phosphate <=> D-Erythrose 4-phosphate + D-Fructose 6-phosphate. Reaction R08575 (fsa), as in step 2 of module M00007.
(8) D-Erythrose 4-phosphate + D-Xylulose 5-phosphate <=> D-Fructose 6-phosphate + D-Glyceraldehyde 3-phosphate. Reaction R01067 (INP51_04770), as in step 1 of module M00007.
(9) D-Fructose 6-phosphate <=> alpha-D-Glucose 6-phosphate. alpha-D-Glucose 6-phosphate <=> D-Fructose 6-phosphate (R13199, EC 5.3.1.9). Catalysed by glucose-6-phosphate isomerase: INP51_00530.
(10) alpha-D-Glucose 6-phosphate <=> beta-D-Glucose 6-phosphate (R02739, EC 5.3.1.9). Catalysed by glucose-6-phosphate isomerase: INP51_00530.

[Formaldehyde assimilation, ribulose monophosphate pathway (module M00345, partly present)]
(1) D-Ribulose 5-phosphate + Formaldehyde <=> D-arabino-Hex-3-ulose 6-phosphate. Reaction R05338.
(2) D-arabino-Hex-3-ulose 6-phosphate <=> D-Fructose 6-phosphate. Reaction R05339.
(3) D-Fructose 6-phosphate <=> D-Fructose 1,6-bisphosphate. ATP + D-Fructose 6-phosphate <=> ADP + D-Fructose 1,6-bisphosphate (R00756, EC 2.7.1.11). Catalysed by 6-phosphofructokinase 1: pfkA (INP51_15385); ATP-dependent phosphofructokinase / diphosphate-dependent phosphofructokinase: INP51_06200, INP51_07720.
(4) D-Fructose 1,6-bisphosphate <=> D-Glyceraldehyde 3-phosphate. D-Fructose 1,6-bisphosphate <=> Glycerone phosphate + D-Glyceraldehyde 3-phosphate (R01068, EC 4.1.2.13). Catalysed by fructose-bisphosphate aldolase, class II: fba (INP51_02140).

[Further reactions]
* Acetyl-CoA <=> Malonyl-CoA. ATP + Acetyl-CoA + HCO3- <=> ADP + Orthophosphate + Malonyl-CoA (R00742, EC 6.4.1.2). Catalysed by acetyl-CoA carboxylase biotin carboxyl carrier protein: accB (INP51_00195).
* Fumarate <=> (S)-Malate. (S)-Malate <=> Fumarate + H2O (R01082, EC 4.2.1.2). Catalysed by fumarate hydratase, class II: fumC (INP51_05660).
* Acetaldehyde <=> Acetyl-CoA. Acetaldehyde + CoA + NAD+ <=> Acetyl-CoA + NADH + H+ (R00228, EC 1.2.1.10). Catalysed by acetaldehyde dehydrogenase / alcohol dehydrogenase: adhE (INP51_08760).
* Acetyl-CoA <=> Pyruvate. 2 Reduced ferredoxin + Acetyl-CoA + CO2 + 2 H+ <=> 2 Oxidized ferredoxin + Pyruvate + CoA (R01196, EC 1.2.7.1, 1.2.7.11). Catalysed by 2-oxoglutarate/2-oxoacid ferredoxin oxidoreductase subunit alpha: vorB (INP51_10075); 2-oxoglutarate/2-oxoacid ferredoxin oxidoreductase subunit beta: INP51_10070; pyruvate-ferredoxin/flavodoxin oxidoreductase: nifJ (INP51_14290).
* Acetyl-CoA <=> Pyruvate. Pyruvate + CoA + Oxidized flavodoxin <=> Acetyl-CoA + CO2 + Reduced flavodoxin (R10866, EC 1.2.8.1). Catalysed by pyruvate-ferredoxin/flavodoxin oxidoreductase: nifJ.
* Pyruvate <=> Phosphoenolpyruvate. ATP + Pyruvate + Orthophosphate <=> AMP + Phosphoenolpyruvate + Diphosphate (R00206, EC 2.7.9.1). Catalysed by pyruvate, orthophosphate dikinase: INP51_03975.
* Succinyl-CoA <=> 2-Oxoglutarate. 2 Reduced ferredoxin + Succinyl-CoA + CO2 + 2 H+ <=> 2 Oxidized ferredoxin + 2-Oxoglutarate + CoA (R01197, EC 1.2.7.11, 1.2.7.3). Catalysed by 2-oxoglutarate/2-oxoacid ferredoxin oxidoreductase subunit alpha: vorB; 2-oxoglutarate/2-oxoacid ferredoxin oxidoreductase subunit beta: INP51_10070.
* Isocitrate <=> cis-Aconitate. Isocitrate <=> cis-Aconitate + H2O (R01900, EC 4.2.1.3). Catalysed by aconitate hydratase A / 2-methylisocitrate dehydratase: acnA (INP51_02650).
* cis-Aconitate <=> Citrate. Citrate <=> cis-Aconitate + H2O (R01325, EC 4.2.1.3). Catalysed by aconitate hydratase A / 2-methylisocitrate dehydratase: acnA.
* 2-Oxoglutarate <=> L-Glutamate. L-Glutamate + NADP+ + H2O <=> 2-Oxoglutarate + Ammonia + NADPH + H+ (R00248, EC 1.4.1.4). Catalysed by glutamate dehydrogenase (NADP+): gdhA (INP51_00145).
* 3-Phospho-D-glyceroyl phosphate <=> D-Glyceraldehyde 3-phosphate. D-Glyceraldehyde 3-phosphate + Orthophosphate + NAD+ <=> 3-Phospho-D-glyceroyl phosphate + NADH + H+ (R01061, EC 1.2.1.12). Catalysed by glyceraldehyde 3-phosphate dehydrogenase (phosphorylating): gap (INP51_03420).
* D-Erythrose 4-phosphate + Glycerone phosphate <=> Sedoheptulose 1,7-bisphosphate. Sedoheptulose 1,7-bisphosphate <=> Glycerone phosphate + D-Erythrose 4-phosphate (R01829, EC 4.1.2.13). Catalysed by fructose-bisphosphate aldolase, class II: fba.
* Hydroxypyruvate <=> D-Glycerate. D-Glycerate + NAD+ <=> Hydroxypyruvate + NADH + H+ (R01388, EC 1.1.1.29). Catalysed by glycerate dehydrogenase: INP51_10425.
* 2-Phospho-D-glycerate <=> Phosphoenolpyruvate. 2-Phospho-D-glycerate <=> Phosphoenolpyruvate + H2O (R00658, EC 4.2.1.11). Catalysed by enolase 1/2/3: eno (INP51_07405), eno (INP51_07855).
* Acetyl phosphate <=> Acetyl-CoA. Acetyl-CoA + Orthophosphate <=> CoA + Acetyl phosphate (R00230, EC 2.3.1.8). Catalysed by phosphate acetyltransferase: pta (INP51_05785).
* CO2 <=> CO. CO + H2O + 2 Oxidized ferredoxin <=> CO2 + 2 Reduced ferredoxin + 2 H+ (R07157, EC 1.2.7.4). Catalysed by anaerobic carbon-monoxide dehydrogenase catalytic subunit: cooS (INP51_05945).
* Acetyl-CoA + Tetrahydrofolate <=> CO + 5-Methyltetrahydrofolate. Tetrahydrofolate + Acetyl-CoA <=> 5-Methyltetrahydrofolate + CoA + CO (R10243, EC 2.1.1.258, 2.3.1.169). Catalysed by acetyl-CoA synthase: cdhC (INP51_05955); 5-methyltetrahydrofolate corrinoid/iron sulfur protein methyltransferase: INP51_05970.
* L-Aspartate <=> 4-Phospho-L-aspartate. ATP + L-Aspartate <=> ADP + 4-Phospho-L-aspartate (R00480, EC 2.7.2.4). Catalysed by aspartate kinase: INP51_09295.
* 4-Phospho-L-aspartate <=> L-Aspartate 4-semialdehyde. L-Aspartate 4-semialdehyde + Orthophosphate + NADP+ <=> 4-Phospho-L-aspartate + NADPH + H+ (R02291, EC 1.2.1.11). Catalysed by aspartate-semialdehyde dehydrogenase: asd (INP51_07955).
* Methylamine <=> 2-(Methylthio)ethanesulfonate. Methylamine + Coenzyme M <=> Ammonia + 2-(Methylthio)ethanesulfonate (R09998, EC 2.1.1.247). Catalysed by [methyl-Co(III) methylamine-specific corrinoid protein]:coenzyme M methyltransferase: INP51_10930.
* Dimethylamine <=> 2-(Methylthio)ethanesulfonate. Dimethylamine + Coenzyme M <=> 2-(Methylthio)ethanesulfonate + Methylamine (R09999, EC 2.1.1.247). Catalysed by [methyl-Co(III) methylamine-specific corrinoid protein]:coenzyme M methyltransferase: INP51_10930.
* Trimethylamine <=> 2-(Methylthio)ethanesulfonate. Trimethylamine + Coenzyme M <=> 2-(Methylthio)ethanesulfonate + Dimethylamine (R09124, EC 2.1.1.247). Catalysed by [methyl-Co(III) methylamine-specific corrinoid protein]:coenzyme M methyltransferase: INP51_10930.
* D-Galacturonate <=> D-Tagaturonate (R01983, EC 5.3.1.12). Catalysed by glucuronate isomerase: uxaC (INP51_04615).
* 3-Oxopropanoate <=> Acetyl-CoA. 3-Oxopropanoate + CoA + NAD+ <=> Acetyl-CoA + CO2 + NADH + H+ (R00705, EC 1.2.1.18, 1.2.1.27). Catalysed by malonate-semialdehyde dehydrogenase (acetylating) / methylmalonate-semialdehyde dehydrogenase: INP51_10150.
* 3-Oxopropanoate <=> Acetyl-CoA. 3-Oxopropanoate + CoA + NADP+ <=> Acetyl-CoA + CO2 + NADPH + H+ (R00706, EC 1.2.1.18). Catalysed by malonate-semialdehyde dehydrogenase (acetylating) / methylmalonate-semialdehyde dehydrogenase: INP51_10150.
* Oxaloacetate <=> Phosphoenolpyruvate. ATP + Oxaloacetate <=> ADP + Phosphoenolpyruvate + CO2 (R00341, EC 4.1.1.49). Catalysed by phosphoenolpyruvate carboxykinase (ATP): pckA (INP51_07880).
* Sulfate <=> Adenylyl sulfate. ATP + Sulfate <=> Diphosphate + Adenylyl sulfate (R00529, EC 2.7.7.4). Catalysed by bifunctional enzyme CysN/CysC: INP51_13740; sulfate adenylyltransferase subunit 2: cysD (INP51_13745).
* Adenylyl sulfate <=> 3'-Phosphoadenylyl sulfate. ATP + Adenylyl sulfate <=> ADP + 3'-Phosphoadenylyl sulfate (R00509, EC 2.7.1.25). Catalysed by bifunctional enzyme CysN/CysC: INP51_13740.
* Adenylyl sulfate <=> Sulfite. AMP + Sulfite + FAD <=> Adenylyl sulfate + FADH2 (R08553, EC 1.8.99.2). Catalysed by adenylylsulfate reductase, subunit A: INP51_13755; adenylylsulfate reductase, subunit B: INP51_13750.
* (Z)-But-2-ene-1,2,3-tricarboxylate <=> (2S,3R)-3-Hydroxybutane-1,2,3-tricarboxylate. (2S,3R)-3-Hydroxybutane-1,2,3-tricarboxylate <=> (Z)-But-2-ene-1,2,3-tricarboxylate + H2O (R04425, EC 4.2.1.99). Catalysed by aconitate hydratase A / 2-methylisocitrate dehydratase: acnA.
* Ethylene glycol <=> Glycolaldehyde. Ethylene glycol + NAD+ <=> Glycolaldehyde + NADH + H+ (R01781, EC 1.1.1.77). Catalysed by lactaldehyde reductase: fucO (INP51_13555).
* Glycolate <=> Glyoxylate. Glycolate + NAD+ <=> Glyoxylate + NADH + H+ (R00717, EC 1.1.1.29). Catalysed by glycerate dehydrogenase: INP51_10425.
* Pyruvate <=> Phosphoenolpyruvate. ATP + Pyruvate <=> ADP + Phosphoenolpyruvate (R00200, EC 2.7.1.40). Catalysed by pyruvate kinase: pyk (INP51_03475).
* Pyruvate <=> Acetyl-CoA. Pyruvate + CoA + NAD+ <=> Acetyl-CoA + CO2 + NADH + H+ (R00209, EC 1.2.1.104). Catalysed by dihydrolipoyl dehydrogenase: lpdA (INP51_10240).
* Pyruvate <=> Acetyl-CoA. Acetyl-CoA + Formate <=> CoA + Pyruvate (R00212, EC 2.3.1.54). Catalysed by formate C-acetyltransferase: pflB (INP51_09835).
* L-Glutamate <=> L-Glutamine. 2 L-Glutamate + 2 Oxidized ferredoxin <=> L-Glutamine + 2-Oxoglutarate + 2 Reduced ferredoxin + 2 H+ (R00021, EC 1.4.7.1). Catalysed by glutamate synthase (ferredoxin): gltB (INP51_06770).
* 2-Oxoglutarate <=> Succinyl-CoA. 2-Oxoglutarate + CoA + NAD+ <=> Succinyl-CoA + CO2 + NADH + H+ (R08549, EC 1.2.1.105). Catalysed by dihydrolipoyl dehydrogenase: lpdA.
* L-Glutamyl-tRNA(Glu) <=> (S)-4-Amino-5-oxopentanoate. L-Glutamyl-tRNA(Glu) + NADPH + H+ <=> (S)-4-Amino-5-oxopentanoate + tRNA(Glu) + NADP+ (R04109, EC 1.2.1.70). Catalysed by glutamyl-tRNA reductase: hemA (INP51_03240).
* (S)-4-Amino-5-oxopentanoate <=> 5-Aminolevulinate. 5-Aminolevulinate <=> (S)-4-Amino-5-oxopentanoate (R02272, EC 5.4.3.8). Catalysed by glutamate-1-semialdehyde 2,1-aminomutase: hemL (INP51_03265).
* 5-Aminolevulinate <=> Porphobilinogen. 2 5-Aminolevulinate <=> Porphobilinogen + 2 H2O (R00036, EC 4.2.1.24). Catalysed by porphobilinogen synthase: hemB (INP51_03260).
* Porphobilinogen <=> Hydroxymethylbilane. 4 Porphobilinogen + H2O <=> Hydroxymethylbilane + 4 Ammonia (R00084, EC 2.5.1.61). Catalysed by hydroxymethylbilane synthase: hemC (INP51_03250).
* Hydroxymethylbilane <=> Uroporphyrinogen III. Hydroxymethylbilane <=> Uroporphyrinogen III + H2O (R03165, EC 4.2.1.75). Catalysed by uroporphyrinogen III methyltransferase / synthase: cobA (INP51_03255).
* Uroporphyrinogen III <=> Precorrin 2. 2 S-Adenosyl-L-methionine + Uroporphyrinogen III <=> 2 S-Adenosyl-L-homocysteine + Precorrin 2 (R03194, EC 2.1.1.107). Catalysed by uroporphyrinogen III methyltransferase / synthase: cobA.
* 3-Phospho-D-glycerate <=> 3-Phosphonooxypyruvate. 3-Phospho-D-glycerate + NAD+ <=> 3-Phosphonooxypyruvate + NADH + H+ (R01513, EC 1.1.1.95). Catalysed by D-3-phosphoglycerate dehydrogenase / 2-oxoglutarate reductase: INP51_09770.
* D-Fructose 6-phosphate <=> D-Fructose 1,6-bisphosphate. Diphosphate + D-Fructose 6-phosphate <=> Orthophosphate + D-Fructose 1,6-bisphosphate (R00764, EC 2.7.1.90). Catalysed by ATP-dependent phosphofructokinase / diphosphate-dependent phosphofructokinase: INP51_06200, INP51_07720.
* L-Serine <=> O-Acetyl-L-serine. L-Serine + Acetyl-CoA <=> O-Acetyl-L-serine + CoA (R00586, EC 2.3.1.30). Catalysed by serine O-acetyltransferase: cysE (INP51_09645).
* Hydrogen sulfide + O-Acetyl-L-serine <=> Acetate + L-Cysteine. O-Acetyl-L-serine + Hydrogen sulfide <=> L-Cysteine + Acetate (R00897, EC 2.5.1.47). Catalysed by cysteine synthase: cysK (INP51_09855).
* 2-Phospho-D-glycerate <=> 3-Phospho-D-glycerate (R01518, EC 5.4.2.11, 5.4.2.12). Catalysed by 2,3-bisphosphoglycerate-dependent phosphoglycerate mutase: gpmA (INP51_14635); 2,3-bisphosphoglycerate-independent phosphoglycerate mutase: INP51_01465.
* alpha-D-Glucose 6-phosphate <=> beta-D-Fructose 6-phosphate (R02740, EC 5.3.1.9). Catalysed by glucose-6-phosphate isomerase: INP51_00530.
* L-Aspartate 4-semialdehyde <=> (2S,4S)-4-Hydroxy-2,3,4,5-tetrahydrodipicolinate. L-Aspartate 4-semialdehyde + Pyruvate <=> (2S,4S)-4-Hydroxy-2,3,4,5-tetrahydrodipicolinate + H2O (R10147, EC 4.3.3.7). Catalysed by 4-hydroxy-tetrahydrodipicolinate synthase: INP51_01410.
* (S)-Allantoin <=> Allantoate. (S)-Allantoin + H2O <=> Allantoate (R02425, EC 3.5.2.5). Catalysed by allantoinase: allB (INP51_01720), allB (INP51_12695).
* (S)-Ureidoglycolate <=> Oxalureate. (S)-Ureidoglycolate + NAD+ <=> Oxalureate + NADH + H+ (R02935, EC 1.1.1.350). Catalysed by ureidoglycolate dehydrogenase (NAD+): allD (INP51_01735).
* (S)-Ureidoglycolate <=> Oxalureate. (S)-Ureidoglycolate + NADP+ <=> Oxalureate + NADPH + H+ (R02936, EC 1.1.1.154). Catalysed by ureidoglycolate dehydrogenase (NAD+): allD.
* 3'-Phosphoadenylyl sulfate <=> Adenylyl sulfate. 3'-Phosphoadenylyl sulfate + H2O <=> Adenylyl sulfate + Orthophosphate (R00508, EC 3.1.3.7). Catalysed by bifunctional oligoribonuclease and PAP phosphatase NrnA: INP51_09725.
* Carbamoyl phosphate <=> Ammonia + CO2. ATP + Ammonia + HCO3- <=> ADP + Carbamoyl phosphate + H2O (R00150, EC 2.7.2.2). Catalysed by carbamate kinase: arcC (INP51_08125).
* Ethanol <=> Acetaldehyde. Ethanol + NAD+ <=> Acetaldehyde + NADH + H+ (R00754, EC 1.1.1.1). Catalysed by acetaldehyde dehydrogenase / alcohol dehydrogenase: adhE.
* D-Fructose 1-phosphate <=> Glycerone phosphate. D-Fructose 1-phosphate <=> Glycerone phosphate + D-Glyceraldehyde (R02568, EC 4.1.2.13). Catalysed by fructose-bisphosphate aldolase, class II: fba.
* beta-D-Glucose <=> beta-D-Glucose 6-phosphate. ATP + beta-D-Glucose <=> ADP + beta-D-Glucose 6-phosphate (R01600, EC 2.7.1.2). Catalysed by glucokinase: INP51_00840.
* alpha-D-Glucose <=> alpha-D-Glucose 6-phosphate. ATP + alpha-D-Glucose <=> ADP + alpha-D-Glucose 6-phosphate (R01786, EC 2.7.1.2). Catalysed by glucokinase: INP51_00840.
* D-Glucose 1-phosphate <=> alpha-D-Glucose 6-phosphate (R00959, EC 5.4.2.2). Catalysed by phosphoglucomutase: INP51_04295.
* Butanal <=> Butanoyl-CoA. Butanal + CoA + NAD+ <=> Butanoyl-CoA + NADH + H+ (R01172, EC 1.2.1.10). Catalysed by acetaldehyde dehydrogenase / alcohol dehydrogenase: adhE.
* myo-Inositol <=> 2,4,6/3,5-Pentahydroxycyclohexanone. myo-Inositol + NAD+ <=> 2,4,6/3,5-Pentahydroxycyclohexanone + NADH + H+ (R01183, EC 1.1.1.18). Catalysed by myo-inositol 2-dehydrogenase / D-chiro-inositol 1-dehydrogenase: iolG (INP51_10140).
* 2,4,6/3,5-Pentahydroxycyclohexanone <=> 3D-3,5/4-Trihydroxycyclohexane-1,2-dione. 2,4,6/3,5-Pentahydroxycyclohexanone <=> 3D-3,5/4-Trihydroxycyclohexane-1,2-dione + H2O (R02782, EC 4.2.1.44). Catalysed by inosose dehydratase: iolE (INP51_10135).
* 3D-3,5/4-Trihydroxycyclohexane-1,2-dione <=> 5-Deoxy-D-glucuronate. 3D-3,5/4-Trihydroxycyclohexane-1,2-dione + H2O <=> 5-Deoxy-D-glucuronate (R08603, EC 3.7.1.22). Catalysed by 3D-(3,5/4)-trihydroxycyclohexane-1,2-dione acylhydrolase (decyclizing): iolD (INP51_10155).
* 2-Deoxy-5-keto-D-gluconic acid <=> 2-Deoxy-5-keto-D-gluconic acid 6-phosphate. 2-Deoxy-5-keto-D-gluconic acid + ATP <=> 2-Deoxy-5-keto-D-gluconic acid 6-phosphate + ADP (R05661, EC 2.7.1.92). Catalysed by 5-dehydro-2-deoxygluconokinase: iolC (INP51_10160).
* Benzoyl phosphate <=> Benzoate. Benzoyl phosphate + H2O <=> Benzoate + Orthophosphate (R01421, EC 3.6.1.7). Catalysed by acylphosphatase: INP51_09615.
* D-Glucuronate <=> D-Fructuronate (R01482, EC 5.3.1.12). Catalysed by glucuronate isomerase: uxaC.
* L-Homoserine <=> L-Aspartate 4-semialdehyde. L-Homoserine + NAD+ <=> L-Aspartate 4-semialdehyde + NADH + H+ (R01773, EC 1.1.1.3). Catalysed by homoserine dehydrogenase: INP51_01460.
* L-Homoserine <=> L-Aspartate 4-semialdehyde. L-Homoserine + NADP+ <=> L-Aspartate 4-semialdehyde + NADPH + H+ (R01775, EC 1.1.1.3). Catalysed by homoserine dehydrogenase: INP51_01460.
* L-Homoserine <=> O-Succinyl-L-homoserine. Succinyl-CoA + L-Homoserine <=> CoA + O-Succinyl-L-homoserine (R01777, EC 2.3.1.46). Catalysed by homoserine O-succinyltransferase/O-acetyltransferase: metA (INP51_09485).
* L-Rhamnulose <=> L-Rhamnulose 1-phosphate. ATP + L-Rhamnulose <=> ADP + L-Rhamnulose 1-phosphate (R03014, EC 2.7.1.5). Catalysed by rhamnulokinase: rhaB (INP51_09930).
* L-Rhamnulose 1-phosphate <=> (S)-Lactaldehyde + Glycerone phosphate. L-Rhamnulose 1-phosphate <=> Glycerone phosphate + (S)-Lactaldehyde (R02263, EC 4.1.2.19). Catalysed by rhamnulose-1-phosphate aldolase: rhaD (INP51_09920).
* N-Succinyl-LL-2,6-diaminoheptanedioate <=> LL-2,6-Diaminoheptanedioate. N-Succinyl-LL-2,6-diaminoheptanedioate + H2O <=> Succinate + LL-2,6-Diaminoheptanedioate (R02734, EC 3.5.1.18). Catalysed by succinyl-diaminopimelate desuccinylase: INP51_08220, INP51_10700.
* LL-2,6-Diaminoheptanedioate <=> meso-2,6-Diaminoheptanedioate (R02735, EC 5.1.1.7). Catalysed by diaminopimelate epimerase: INP51_00620.
* meso-2,6-Diaminoheptanedioate <=> L-Lysine. meso-2,6-Diaminoheptanedioate <=> L-Lysine + CO2 (R00451, EC 4.1.1.20). Catalysed by diaminopimelate decarboxylase: INP51_03480, INP51_11385.
* L-Fuculose 1-phosphate <=> (S)-Lactaldehyde + Glycerone phosphate. L-Fuculose 1-phosphate <=> Glycerone phosphate + (S)-Lactaldehyde (R02262, EC 4.1.2.17). Catalysed by L-fuculose-phosphate aldolase: INP51_09940, INP51_11695.
* D-Allose 6-phosphate <=> D-Allulose 6-phosphate (R09030, EC 5.3.1.6). Catalysed by ribose 5-phosphate isomerase B: INP51_02525.
* O-Phospho-L-serine <=> 3-Phosphonooxypyruvate. O-Phospho-L-serine + 2-Oxoglutarate <=> 3-Phosphonooxypyruvate + L-Glutamate (R04173, EC 2.6.1.52). Catalysed by phosphoserine aminotransferase: serC (INP51_09775).
* 2,3,4,5-Tetrahydrodipicolinate <=> (2S,4S)-4-Hydroxy-2,3,4,5-tetrahydrodipicolinate. 2,3,4,5-Tetrahydrodipicolinate + NAD+ + H2O <=> (2S,4S)-4-Hydroxy-2,3,4,5-tetrahydrodipicolinate + NADH + H+ (R04198, EC 1.17.1.8). Catalysed by 4-hydroxy-tetrahydrodipicolinate reductase: INP51_01415.
* 2,3,4,5-Tetrahydrodipicolinate <=> (2S,4S)-4-Hydroxy-2,3,4,5-tetrahydrodipicolinate. 2,3,4,5-Tetrahydrodipicolinate + NADP+ + H2O <=> (2S,4S)-4-Hydroxy-2,3,4,5-tetrahydrodipicolinate + NADPH + H+ (R04199, EC 1.17.1.8). Catalysed by 4-hydroxy-tetrahydrodipicolinate reductase: INP51_01415.
* N-Succinyl-LL-2,6-diaminoheptanedioate <=> N-Succinyl-2-L-amino-6-oxoheptanedioate. N-Succinyl-LL-2,6-diaminoheptanedioate + 2-Oxoglutarate <=> N-Succinyl-2-L-amino-6-oxoheptanedioate + L-Glutamate (R04475, EC 2.6.1.17). Catalysed by acetylornithine/N-succinyldiaminopimelate aminotransferase: INP51_10005.
* trans-3-Chloro-2-propene-1-ol <=> trans-3-Chloroallyl aldehyde. trans-3-Chloro-2-propene-1-ol + NAD+ <=> trans-3-Chloroallyl aldehyde + NADH + H+ (R05233, EC 1.1.1.1). Catalysed by acetaldehyde dehydrogenase / alcohol dehydrogenase: adhE.
* cis-3-Chloro-2-propene-1-ol <=> cis-3-Chloroallyl aldehyde. cis-3-Chloro-2-propene-1-ol + NAD+ <=> cis-3-Chloroallyl aldehyde + NADH + H+ (R05234, EC 1.1.1.1). Catalysed by acetaldehyde dehydrogenase / alcohol dehydrogenase: adhE.
* Phenylpropanoate <=> trans-Cinnamate. Phenylpropanoate + NAD+ <=> trans-Cinnamate + NADH + H+ (R02252, EC 1.3.1.31). Catalysed by 2-enoate reductase: INP51_10805.
* D-Mannonate <=> 2-Dehydro-3-deoxy-D-gluconate. D-Mannonate <=> 2-Dehydro-3-deoxy-D-gluconate + H2O (R05606, EC 4.2.1.8). Catalysed by mannonate dehydratase: uxuA (INP51_03515).
* 1-Hydroxymethylnaphthalene <=> 1-Naphthaldehyde. 1-Hydroxymethylnaphthalene + NAD+ <=> 1-Naphthaldehyde + NADH + H+ (R06917, EC 1.1.1.1). Catalysed by acetaldehyde dehydrogenase / alcohol dehydrogenase: adhE.
* (2-Naphthyl)methanol <=> 2-Naphthaldehyde. (2-Naphthyl)methanol + NAD+ <=> 2-Naphthaldehyde + NADH + H+ (R06927, EC 1.1.1.1). Catalysed by acetaldehyde dehydrogenase / alcohol dehydrogenase: adhE.
* 2,4-Diamino-6-nitrotoluene <=> 2,4-Diamino-6-hydroxylaminotoluene (R08034, EC 1.2.7.4). Catalysed by anaerobic carbon-monoxide dehydrogenase catalytic subunit: cooS.
* 1D-chiro-Inositol <=> 1-Keto-D-chiro-inositol. 1D-chiro-Inositol + NAD+ <=> 1-Keto-D-chiro-inositol + NADH + H+ (R09951, EC 1.1.1.369). Catalysed by myo-inositol 2-dehydrogenase / D-chiro-inositol 1-dehydrogenase: iolG.

[Other genes on the map]
* kduI (INP51_09965): 4-deoxy-L-threo-5-hexosulose-uronate ketol-isomerase [K01815; EC 5.3.1.17]
* INP51_13320: cupin domain-containing protein [K26933; EC 4.2.99.25]

[Modules complete in this genome]
* Pentose phosphate pathway, non-oxidative phase, fructose-6P => ribose-5P (M00007)
* Phosphate acetyltransferase-acetate kinase pathway, acetyl-CoA => acetate (M00579)
